One subsystem of L_lactis_NZ9000 (DriesClose/Validation-PaRMMoSaHN), a genome-scale metabolic model of an organism or community that the file does not name: 4 reactions and 1 gene.

1. Acetate:CoA ligase (AMP-forming), EC 6.2.1.1
   ATP + CoA + Acetate => PPi + H+ + AMP + Acetyl-CoA  (cytosol)

2. ATP:acetate adenylyltransferase, EC 6.2.1.1
   ATP + Acetate => PPi + Acetyl adenylate  (cytosol)

3. acetyl adenylate:CoA acetyltransferase, EC 6.2.1.1
   CoA + Acetyl adenylate => H+ + AMP + Acetyl-CoA  (cytosol)

4. geranoyl-CoA:carbon-dioxide ligase (ADP-forming), EC 6.4.1.5
   ATP + H2CO3 + Geranoyl-CoA <=> Phosphate + H+ + ADP + Isohexenyl-glutaconyl-CoA  (cytosol)
   Genes: KDHFCO_09230

Subsystem: cis-genanyl-CoA degradation